One subsystem of 382_genome (pavan-kumar-s/community_modelling), a genome-scale metabolic model of an organism or community that the file does not name: 3 reactions and 4 genes.

- Glycolate + Ubiquinone-8 → Glyoxalate + Ubiquinol-8 in the cytosol. Glycolate oxidase (EC 1.1.99.14), encoded by NODE_1_1655848_1654352 and NODE_1_1654349_1653300 and NODE_1_1653286_1652066.
- H2O + Glyoxalate + Acetyl-CoA → H+ + CoA + L-Malate in the cytosol. acetyl-CoA:glyoxylate C-acetyltransferase (thioester-hydrolysing, carboxymethyl-forming) (EC 2.3.3.9, 4.1.3.2), encoded by NODE_1_1651632_1649473.
- H+ + FAD + Glycolate → Glyoxalate + FADH2 in the cytosol. Glycolate:(FAD) 2-oxidoreductase (EC 1.1.99.14), encoded by NODE_1_1655848_1654352 and NODE_1_1654349_1653300 and NODE_1_1653286_1652066.

Subsystem: glycolate and glyoxylate degradation II